One subsystem of BC07LN_41 (blhansen/GEM_method_review), a genome-scale metabolic model of an organism or community that the file does not name: 5 reactions and 3 genes.
The model file names no subsystems; reactions are grouped by the subsystem or pathway that their identifiers have in BiGG, VMH, KEGG or MetaCyc, so a group may be only a fragment of its pathway.

reaction | equation | compartment | EC | gene rule | PMID
catalase | 2 hydrogen peroxide => 2 H2O + dioxygen | mitochondrion | 1.11.1.21, 1.11.1.6 | HGNC:1516 | -
superoxide dismutase | 2 H+ + 2 superoxide => hydrogen peroxide + dioxygen | cytoplasm | 1.15.1.1 | HGNC:11179 | -
superoxide dismutase | 2 H+ + 2 superoxide => hydrogen peroxide + dioxygen | mitochondrion | 1.15.1.1 | HGNC:11180 | -
superoxide dismutase, nuclear | 2 H+ + 2 superoxide => hydrogen peroxide + dioxygen | nucleus | 1.15.1.1 | HGNC:11179 | -
superoxide dismutase, peroxisome | 2 H+ + 2 superoxide => hydrogen peroxide + dioxygen | peroxisome | 1.15.1.1 | HGNC:11179 | -

Genes: HGNC:1516, HGNC:11179, HGNC:11180

Subsystem: ROS Detoxification